Peptidoglycan biosynthesis in Clostridium saccharobutylicum DSM 13864
Subsystem of KBase model GCF_000473995.1, a genome-scale metabolic model of Clostridium saccharobutylicum DSM 13864. It holds 7 reactions and 4 genes.
The model file names no subsystems; reactions are grouped by the subsystem or pathway that their identifiers have in BiGG, VMH, KEGG or MetaCyc, so a group may be only a fragment of its pathway.

1. Undecaprenyl-diphosphate phosphohydrolase (rxn03901_c0), EC 3.6.1.27
   H2O + Bactoprenyl diphosphate => Phosphate + 2 H+ + Undecaprenylphosphate  (cytosol)
   Genes: CLSA_RS06055

2. UDPMurAc(oyl-L-Ala-D-gamma-Glu-L-Lys-D-Ala-D-Ala):undecaprenyl-phosphate phospho-N-acetylmuramoyl-pentapeptide-transferase (rxn03903_c0), EC 2.7.8.13
   Undecaprenylphosphate + UDPMurAc(oyl-L-Ala-D-gamma-Glu-L-Lys-D-Ala-D-Ala) <=> UMP + MurAc(oyl-L-Ala-D-gamma-Glu-L-Lys-D-Ala-D-Ala)-diphospho- undecaprenol  (cytosol)
   Genes: mraY

3. UDP-N-acetylmuramoyl-L-alanyl-gamma-D-glutamyl-meso-2,6-diaminopimeloyl-D-alanyl-D-alanine:undecaprenyl-phosphate phospho-N-acetylmuramoyl-pentapeptide-transferase (rxn03904_c0), EC 2.7.8.13
   Undecaprenylphosphate + UDP-N-acetylmuramoyl-L-alanyl-D-glutamyl-6-carboxy-L-lysyl-D-alanyl- D-alanine <=> UMP + Undecaprenyl-diphospho-N-acetylmuramoyl-L-alanyl-D-glutamyl-meso-2-6-diaminopimeloyl-D-alanyl-D-alanine  (cytosol)
   Genes: mraY

4. UDP-N-acetyl-D-glucosamine:undecaprenyl-diphospho-N-acetylmuramoyl-L-alanyl-gamma-D-glutamyl-meso-2,6-diaminopimeloyl-D-alanyl-D-alanine 4-beta-N-acetylglucosaminlytransferase (rxn03408_c0), EC 2.4.1.227
   UDP-N-acetylglucosamine + Undecaprenyl-diphospho-N-acetylmuramoyl-L-alanyl-D-glutamyl-meso-2-6-diaminopimeloyl-D-alanyl-D-alanine <=> UDP + Undecaprenyl-diphospho-N-acetylmuramoyl--N-acetylglucosamine-L-ala-D-glu-meso-2-6-diaminopimeloyl-D-ala-D-ala  (cytosol)
   Genes: CLSA_RS19195

5. Undecaprenyl-diphospho-N-acetylmuramoyl-(N-acetylglucosamine)- (rxn03409_c0), EC 6.3.1.2
   ATP + NH3 + Undecaprenyl-diphospho-N-acetylmuramoyl--N-acetylglucosamine-L-ala-D-glu-meso-2-6-diaminopimeloyl-D-ala-D-ala => ADP + Phosphate + H+ + Undecaprenyl-diphospho-N-acetylmuramoyl-(N-acetylglucosamine)-L-alanyl-D-glutaminyl-meso-2,6-diaminopimeloyl-D-alanyl-D-alanine  (cytosol)
   Genes: glnA

6. UDP-N-acetyl-D-glucosamine:N-acetyl-alpha-D-muramyl(oyl-L-Ala-gamma-D-Glu-L-Lys-D-Ala-D-Ala)-diphosphoundecaprenol 4-beta-N-acetylglucosaminlytransferase (rxn03933_c0), EC 2.4.1.227
   UDP-N-acetylglucosamine + MurAc(oyl-L-Ala-D-gamma-Glu-L-Lys-D-Ala-D-Ala)-diphospho- undecaprenol <=> UDP + Undecaprenyl-diphospho-N-acetylmuramoyl-(N-acetylglucosamine)-L-alanyl-gamma-D-glutamyl-L-lysyl-D-alanyl-D-alanine  (cytosol)
   Genes: CLSA_RS19195

7. Undecaprenyl-diphospho-N-acetylmuramoyl-(N-acetylglucosamine)-L-alanyl-gamma-D-glutamyl-L-lysyl-D-alanyl-D-alanine:ammonia ligase (ADP-forming) (rxn03407_c0), EC 6.3.5.-
   ATP + NH3 + Undecaprenyl-diphospho-N-acetylmuramoyl-(N-acetylglucosamine)-L-alanyl-gamma-D-glutamyl-L-lysyl-D-alanyl-D-alanine => ADP + Phosphate + H+ + Undecaprenyl-diphospho-N-acetylmuramoyl-(N-acetylglucosamine)-L-alanyl-D-isoglutaminyl-L-lysyl-D-alanyl-D-alanine  (cytosol)
   Genes: glnA